AGORA2 Bacillus cereus VD184: Exchange/demand reaction
Organism: Bacillus cereus VD184
216 reactions and 144 genes.

reaction | equation | compartment | EC | gene rule | PMID
Demand for ATP, Cytosolic | ATP + H2O -> ADP + H+ + phosphate | cytosol | - | - | -
DNA replication | -> DNA replication | cytosol | - | (IKC_RS24550 or IKC_RS31770) and (WP_000435982.1 or IKC_RS00125) and IKC_RS00255 and IKC_RS19140 and (IKC_RS21495 or WP_016123300.1) and unknown gene and IKC_RS00260 and IKC_RS20405 and (WP_000981966.1 or IKC_RS11245 or WP_000982018.1 or IKC_RS18730 or IKC_RS30425) and (WP_000428017.1 or IKC_RS00105) and (IKC_RS23145 or IKC_RS01210) and IKC_RS20510 and (IKC_RS01940 or IKC_RS13580 or IKC_RS00110) and (WP_001995756.1 or WP_001286963.1 or IKC_RS20330) and (IKC_RS12035 or IKC_RS08015 or IKC_RS19810) and (IKC_RS22640 or IKC_RS24425 or IKC_RS00825) and IKC_RS19145 and (WP_001282864.1 or IKC_RS00130) and (IKC_RS10755 or IKC_RS01370) and (IKC_RS01960 or WP_000528223.1 or IKC_RS22990 or IKC_RS31750) and unknown gene and (IKC_RS21505 or WP_001199753.1) and (IKC_RS00935 or IKC_RS26675) | -
Protein biosynthesis | -> Protein biosynthesis | cytosol | - | IKC_RS31195 and IKC_RS31140 and IKC_RS31235 and IKC_RS23810 and IKC_RS23735 and IKC_RS31280 and IKC_RS31385 and IKC_RS23545 and IKC_RS31255 and IKC_RS31425 and IKC_RS31320 and IKC_RS31420 and IKC_RS31345 and IKC_RS00340 and unknown gene and IKC_RS23745 and unknown gene and (IKC_RS06290 or IKC_RS16655) and IKC_RS31310 and IKC_RS31305 and IKC_RS30430 and IKC_RS31250 and (IKC_RS11275 or IKC_RS29875) and IKC_RS23465 and IKC_RS30420 and IKC_RS20300 and IKC_RS31375 and IKC_RS25280 and IKC_RS31150 and (IKC_RS20640 or IKC_RS11300) and IKC_RS31340 and IKC_RS23075 and IKC_RS31230 and (IKC_RS24855 or IKC_RS28095) and unknown gene and IKC_RS31275 and IKC_RS31270 and IKC_RS31200 and IKC_RS31380 and IKC_RS31300 and IKC_RS23140 and IKC_RS31330 and IKC_RS29720 and IKC_RS31295 and IKC_RS24810 and IKC_RS26915 and IKC_RS26710 and IKC_RS24335 and IKC_RS30405 and (IKC_RS31175 or IKC_RS22855 or IKC_RS23240) and IKC_RS20365 and IKC_RS20455 and IKC_RS00335 and IKC_RS24330 and (IKC_RS11325 or IKC_RS23540) and IKC_RS31285 and IKC_RS31350 and (WP_016123276.1 or IKC_RS20500 or IKC_RS16210) and IKC_RS10715 and IKC_RS31335 and IKC_RS24395 and IKC_RS31325 and IKC_RS31260 and IKC_RS31290 and IKC_RS24325 and IKC_RS00100 and IKC_RS31395 and (IKC_RS24410 or IKC_RS12080) and IKC_RS20205 and IKC_RS24400 and IKC_RS31205 and IKC_RS31265 and (WP_000655463.1 or IKC_RS26845) and IKC_RS00330 and IKC_RS20385 and IKC_RS20790 and IKC_RS31315 | -
RNA transcription | -> RNA transcription | cytosol | - | IKC_RS30365 and IKC_RS31390 and IKC_RS20370 and (WP_000726621.1 or IKC_RS00095) and IKC_RS20410 and IKC_RS08150 and unknown gene and IKC_RS30370 and unknown gene and (IKC_RS01260 or IKC_RS22985 or WP_000764065.1) and IKC_RS31215 and IKC_RS20245 and IKC_RS31220 | -
Boundary reactions, cytosol, leaves the system: 2-(Hydroxymethyl)phenol; 4-Hydroxy-benzyl alcohol; 5-deoxyribose; 5-Methylthio-D-ribose; S-Adenosyl-4-methylthio-2-oxobutanoate; Hydroquinone; Sodium; Biotin; 5-Deoxyadenosine; teichuronic acid (GlcA + GalNac, 45 repeating unit); [ThiS protein].
Boundary reactions, cytosol, both ways: 4,5-dihydroxy-2,3-pentanedione; Produced biomass; Peptidoglycan polymer (n-1 subunits); Sulfur; Thiocarboxy-[ThiS protein].
Boundary reactions, extracellular space, both ways: 2-Hydroxyphenylacetate; 2-Oxobutanoate; (3,4-dihydroxyphenyl)acetate; 3-Hydroxyphenylacetate; 4-Aminobutanoate; 5-Aminosalicylic Acid (Mesalamine); 5-Fluorouracil; 7-Aminoclonazepam; chenodeoxycholate; L-cysteate(1-); Tyr-194 of apo-glycogenin protein (primer for glycogen synthesis); Acetate; N-Acetyl-5-Aminosalicylic Acid; Acetoacetate; Acetaldehyde; N-acetyl-D-glucosamine; N-Acetylisoniazid; (R)-Acetoin; Adenosine; Adenosylcobalamin; D-alanine; L-alanine; L-alanyl-L-aspartate; L-alanyl-L-glutamine; L-alanyl-L-glutamate; L-alanylglycine; L-alanyl-L-histidine; L-alanyl-L-leucine; L-alanyl-L-threonine; 7-Amino Nitrozepam; Arbutin; L-arginine; Arsenobetaine; L-asparagine; arsenite; arsenate; L-aspartate; (R)-3-hydroxybutyrate; R R 2 3 Butanediol; Biotin; Butyrate; butanesulfonate; benzoate; Benzamide; calcium(2+); Cadmium; cellobiose; L-cysteinylglycine; Chloramphenicol; Choline; Cholate; Citrate; Chloride; Carbon dioxide; Co2+; crotonobetaine; Cu2+; L-cysteine; Cytidine; Clonazepam; 2-deoxyadenosine; deoxycholic acid; Deoxycytidine; Dextrin; Gemcitabine; 2,2-Difluorodeoxyuridine; glycochenodeoxycholate; Deoxyguanosine; Deoxyinosine; 2-deoxy-D-ribose; Deoxyuridine; ethanesulfonate; Ethanol; 5-Fluorocytosine; Fe2+; Fe3+; Ferrichrome; Folate; Formate; D-Fructose; galactitol; D-Glucosamine; gamma-butyrobetaine; glycolaldehyde; glycocholate; D-glucose; D-gluconate; L-glutamine; L-glutamate; Glycine; Glycyl-L-asparagine; Glycyl-L-aspartate; glycine betaine; Glycerol; Glycerol 3-phosphate; Gly-Cys; Glycyl-L-glutamine; Glycyl-L-glutamate; glycogen, structure 2 (glycogenin-1,6-{7[1,4-Glc], 4[1,4-Glc]}); glycogen, structure 4 (glycogenin-1,6-{2[1,4-Glc], [1,4-Glc]}); glycogen, structure 5 (glycogenin-2[1,4-Glc]); Glycylleucine; Glycyl-L-methionine; Glycylphenylalanine; Glycylproline; Glycyl-L-tyrosine; proton; Water; Hydrogen sulfide; hexanesulfonate; Hg2+; L-histidine; Hypoxanthine; L-isoleucine; Inosine; Isethionic acid; Isoniazid; potassium; Kestose (2 fru, 1 glc inulin-type fructo-oligosaccharide); Kestopentaose (4 fru, 1 glc inulin-type fructo-oligosaccharide); Kestotetraose (3 fru, 1 glc inulin-type fructo-oligosaccharide); D-lactate; L-lactate; L-leucine; L-lysine; Maltose; Maltohexaose; maltotriose; D-Mannose; methanol; D-Methionine; L-methionine; L-methionyl-L-alanine; L-methionine-R-sulfoxide; L-Methionine Sulfoxide; magnesium; Mn2+; D-Mannitol; Molybdate; 3-(n-Morpholino)Propanesulfonic Acid; Menaquinone 7; Menaquinone 8; methanesulfonate; Sodium; Nicotinate; Nitrosochloramphenicol; Ammonium; NMN; Nitrite; Nitrate.
Boundary reactions, extracellular space, both ways: Nitrazepam, Benzalin, Neozepam; O2; Ornithine; Orotate; oxalate(2-); Lead; L-phenylalanine; Protoheme; hydrogenphosphate; Pimelate; (R)-Pantothenate; Diphosphate; L-proline; Putrescine; Pyruvate; R406; R788 (Fostamatinib); D-ribose; Riboflavin; Salicin; D-glucitol; D-serine; L-serine; sulfate; Spermidine; starch, structure 1 (1,6-{7[1,4-Glc], 4[1,4-Glc]}); starch, structure 2 (1,6-{2[1,4-Glc], [1,4-Glc]}); Succinate; Sucrose; sulfoacetate; Taurine; taurocholate; taurochenodeoxycholate; Taurodeoxycholic acid; Thiamin; L-threonine; Thymidine; Trehalose; L-tryptophan; thiosulfate(2-); L-tyrosine; uracil; Uridine; L-valine; Xanthine; Zinc.

Genes: IKC_RS24550, IKC_RS31770, WP_000435982.1, IKC_RS00125, IKC_RS00255, IKC_RS19140, IKC_RS21495, WP_016123300.1, IKC_RS00260, IKC_RS20405, WP_000981966.1, IKC_RS11245, WP_000982018.1, IKC_RS18730, IKC_RS30425, WP_000428017.1, IKC_RS00105, IKC_RS23145, IKC_RS01210, IKC_RS20510, IKC_RS01940, IKC_RS13580, IKC_RS00110, WP_001995756.1, WP_001286963.1, IKC_RS20330, IKC_RS12035, IKC_RS08015, IKC_RS19810, IKC_RS22640, IKC_RS24425, IKC_RS00825, IKC_RS19145, WP_001282864.1, IKC_RS00130, IKC_RS10755, IKC_RS01370, IKC_RS01960, WP_000528223.1, IKC_RS22990, IKC_RS31750, IKC_RS21505, WP_001199753.1, IKC_RS00935, IKC_RS26675, IKC_RS31195, IKC_RS31140, IKC_RS31235, IKC_RS23810, IKC_RS23735, IKC_RS31280, IKC_RS31385, IKC_RS23545, IKC_RS31255, IKC_RS31425, IKC_RS31320, IKC_RS31420, IKC_RS31345, IKC_RS00340, IKC_RS23745, IKC_RS06290, IKC_RS16655, IKC_RS31310, IKC_RS31305, IKC_RS30430, IKC_RS31250, IKC_RS11275, IKC_RS29875, IKC_RS23465, IKC_RS30420, IKC_RS20300, IKC_RS31375, IKC_RS25280, IKC_RS31150, IKC_RS20640, IKC_RS11300, IKC_RS31340, IKC_RS23075, IKC_RS31230, IKC_RS24855, IKC_RS28095, IKC_RS31275, IKC_RS31270, IKC_RS31200, IKC_RS31380, IKC_RS31300, IKC_RS23140, IKC_RS31330, IKC_RS29720, IKC_RS31295, IKC_RS24810, IKC_RS26915, IKC_RS26710, IKC_RS24335, IKC_RS30405, IKC_RS31175, IKC_RS22855, IKC_RS23240, IKC_RS20365, IKC_RS20455, IKC_RS00335, IKC_RS24330, IKC_RS11325, IKC_RS23540, IKC_RS31285, IKC_RS31350, WP_016123276.1, IKC_RS20500, IKC_RS16210, IKC_RS10715, IKC_RS31335, IKC_RS24395, IKC_RS31325, IKC_RS31260, IKC_RS31290, IKC_RS24325, IKC_RS00100, IKC_RS31395, IKC_RS24410, IKC_RS12080, IKC_RS20205, IKC_RS24400, IKC_RS31205, IKC_RS31265, WP_000655463.1, IKC_RS26845, IKC_RS00330, IKC_RS20385, IKC_RS20790, IKC_RS31315, IKC_RS30365, IKC_RS31390, IKC_RS20370, WP_000726621.1, IKC_RS00095, IKC_RS20410, IKC_RS08150, IKC_RS30370, IKC_RS01260, IKC_RS22985, WP_000764065.1, IKC_RS31215, IKC_RS20245, IKC_RS31220